One subsystem of ecModel_batch (SysBioChalmers/EnzymeConstrained_humanModels), a genome-scale metabolic model of Homo sapiens: 5 reactions and 3 genes.

- monodehydroascorbate -> dehydroascorbic acid in the cytosol. RE2898C (EC 1.1.1.188), no gene assigned.
- 2 H2O + NAD+ + D-glucurono-6,3-lactone -> pmet_GLACOm in the mitochondria. D-Glucuronolactone:NAD+ Oxidoreductase, Mitochondrial (arm), encoded by ALDH2 or ALDH1B1 or ALDH4A1.
- 7.9365e-05 prot_P05091 [extracellular] + pmet_GLACOm [mitochondria] -> 3 H+ [mitochondria] + NADH [mitochondria] + D-glucarate [mitochondria]. D-Glucuronolactone:NAD+ Oxidoreductase, Mitochondrial (No1), encoded by ALDH2.
- 7.9365e-05 prot_P30837 [extracellular] + pmet_GLACOm [mitochondria] -> 3 H+ [mitochondria] + NADH [mitochondria] + D-glucarate [mitochondria]. D-Glucuronolactone:NAD+ Oxidoreductase, Mitochondrial (No2), encoded by ALDH1B1.
- 2.3148e-05 prot_P30038 [extracellular] + pmet_GLACOm [mitochondria] -> 3 H+ [mitochondria] + NADH [mitochondria] + D-glucarate [mitochondria]. D-Glucuronolactone:NAD+ Oxidoreductase, Mitochondrial (No3), encoded by ALDH4A1.

Subsystem: Vitamin C metabolism